Vitamin B2 metabolism in Helicobacter pylori Hp A 4
Subsystem of AGORA2 Helicobacter pylori Hp A 4, a genome-scale metabolic model of Helicobacter pylori Hp A 4, version 2.01. It holds 11 reactions and 10 genes.
Reactions are grouped by the subsystem they have in other AGORA2 strains.

1. 3,4-Dihydroxy-2-butanone-4-phosphate synthase, EC 4.1.99.12
   D-ribulose 5-phosphate(2-) => 3,4-dihydroxy-2-butanone 4-phosphate + Formate + H+  (cytoplasm)
   Genes: 992032.3.998_6.peg

2. riboflavin synthase, EC 2.5.1.9
   4-(1-D-Ribitylamino)-5-aminouracil + 3,4-dihydroxy-2-butanone 4-phosphate => 6,7-Dimethyl-8-(1-D-ribityl)lumazine + 2 H2O + phosphate  (cytoplasm)
   Genes: 992032.3.87_8.peg

3. riboflavin synthase, EC 2.5.1.9
   2 6,7-Dimethyl-8-(1-D-ribityl)lumazine => 4-(1-D-Ribitylamino)-5-aminouracil + Riboflavin  (cytoplasm)
   Genes: 992032.3.69_10.peg

4. Riboflavin Kinase, EC 2.7.1.26
   ATP + Riboflavin => ADP + FMN + H+  (cytoplasm)
   Genes: 992032.3.459_17_19.peg

5. FMN Adenylyltransferase, EC 2.7.7.2
   ATP + FMN + H+ => FAD + Diphosphate  (cytoplasm)
   Genes: 992032.3.459_17_19.peg

6. diaminohydroxyphosphoribosylaminopryrimidine deaminase (25drapp), EC 3.5.4.26
   2,5-Diamino-6-(ribosylamino)-4-(3H)-pyrimidinone 5-phosphate + H2O + H+ => 5-Amino-6-(5-phosphoribosylamino)uracil + Ammonium  (cytoplasm)
   Genes: 992032.3.1578_2_5.peg

7. 5-amino-6-(5-phosphoribosylamino)uracil reductase, EC 1.1.1.193
   5-Amino-6-(5-phosphoribosylamino)uracil + H+ + NADPH => 5-Amino-6-(5-phosphoribitylamino)uracil + NADP+  (cytoplasm)
   Genes: 992032.3.1578_2_5.peg

8. Ferroxidase, EC 1.16.3.1
   4 Fe2+ + 4 H+ + O2 => 4 Fe3+ + 2 H2O  (cytoplasm)
   Genes: DV56_RS04165

9. GTP cyclohydrolase II, EC 3.5.4.25
   GTP + 3 H2O => 2,5-Diamino-6-hydroxy-4-(5-phosphoribosylamino)-pyrimidine + Formate + 2 H+ + Diphosphate  (cytoplasm)
   Genes: 992032.3."995.peg or 992032.3.998_6".peg

10. diaminohydroxyphosphoribosylaminopyrimidine deaminase, EC 3.5.4.26
   2,5-Diamino-6-hydroxy-4-(5-phosphoribosylamino)-pyrimidine + H2O + H+ => 5-Amino-6-(5-phosphoribosylamino)uracil + Ammonium  (cytoplasm)
   Genes: DV56_RS09950 and DV56_RS09950

11. GTP diphosphokinase, EC 2.7.6.5
   ATP + GTP => AMP + Guanosine 3-diphosphate 5-triphosphate + H+  (cytoplasm)
   Genes: DV56_RS07105